One subsystem of SRR22360833_bin.13 (ParkinsonLab/Chicken_microbiome), a genome-scale metabolic model of an organism or community that the file does not name: 6 reactions and 4 genes.

1. CTP: 2-C-Methyl-D-erythritol 4-phosphate cytidylyltransferase, EC 2.7.7.60
   CTP + 2-C-methyl-D-erythritol4-phosphate <=> PPi + 4--cytidine5-diphospho-2-C-methyl-D-erythritol  (cytosol)
   Genes: k141_135743_12128_13216
   KEGG R05633; MetaNetX MNXR96807

2. 1-Deoxy-D-xylulose-5-phosphate pyruvate-lyase (carboxylating), EC 2.2.1.7, 4.1.3.37
   H+ + Pyruvate + Glyceraldehyde3-phosphate => CO2 + 1-deoxy-D-xylulose5-phosphate  (cytosol)
   Genes: k141_23078_6657_8504
   KEGG R05636; MetaNetX MNXR97831

3. 1-Deoxy-D-xylulose-5-phosphate isomeroreductase, EC 1.1.1.267
   NADP + 2-C-methyl-D-erythritol4-phosphate <=> H+ + NADPH + 1-deoxy-D-xylulose5-phosphate  (cytosol)
   Genes: k141_162881_1376_252
   KEGG R05688; MetaNetX MNXR97830

4. 2-Phospho-4-(cytidine 5'-diphospho)-2-C-methyl-D-erythritol CMP-lyase (cyclizing), EC 4.6.1.12
   2-phospho-4--cytidine5-diphospho-2-C-methyl-D-erythritol => CMP + 2-C-methyl-D-erythritol2-4-cyclodiphosphate  (cytosol)
   Genes: k141_135743_12128_13216
   KEGG R05637; MetaNetX MNXR101424

5. 2C-methyl-D-erythritol 2,4 cyclodiphosphate dehydratase, EC 1.17.7.3
   H+ + NADH + 2-C-methyl-D-erythritol2-4-cyclodiphosphate => H2O + NAD + 1-Hydroxy-2-methyl-2-butenyl 4-diphosphate  (cytosol)
   Genes: k141_196993_1272_250

6. (E)-4-hydroxy-3-methylbut-2-enyl-diphosphate synthase, EC 1.17.7.3
   2 H+ + 2-C-methyl-D-erythritol2-4-cyclodiphosphate + 2 Reducedferredoxins-c0 => H2O + 1-Hydroxy-2-methyl-2-butenyl 4-diphosphate + 2 Oxidizedferredoxins-c0  (cytosol)
   Genes: k141_196993_1272_250

Genes: k141_135743_12128_13216, k141_23078_6657_8504, k141_162881_1376_252, k141_196993_1272_250

Subsystem: methylerythritol phosphate pathway I